One subsystem of SRR9220420.asm1 (Gibbons-Lab/2021_microbiome_course_data), a genome-scale metabolic model of an organism or community that the file does not name: 6 reactions and 4 genes.
The model file names no subsystems; reactions are grouped by the subsystem or pathway that their identifiers have in BiGG, VMH, KEGG or MetaCyc, so a group may be only a fragment of its pathway.

reaction | equation | compartment | EC | gene rule | PMID
ABG4t2 | 4-aminobenzoate-glutamate [extracellular space] + H+ [extracellular space] => 4-aminobenzoate-glutamate [cytosol] + H+ [cytosol] | several | - | k141_72_45 | -
2-dehydro-3-deoxy-D-gluconate transport via proton symport, reversible | 2-Dehydro-3-deoxy-D-gluconate [extracellular space] + H+ [extracellular space] => 2-Dehydro-3-deoxy-D-gluconate [cytosol] + H+ [cytosol] | several | - | k141_52_24 | -
GALt2_3 | Beta D-Galactose [extracellular space] + H+ [extracellular space] => Beta D-Galactose [cytosol] + H+ [cytosol] | several | - | - | -
NAt6 | H+ [extracellular space] + Sodium [extracellular space] => H+ [cytosol] + Sodium [cytosol] | several | - | k141_54_26 | -
D sorbitol transport in via proton symport | H+ [extracellular space] + D-Sorbitol [extracellular space] => H+ [cytosol] + D-Sorbitol [cytosol] | several | - | - | -
XANt3 | Uracil [extracellular space] + Xanthine [extracellular space] => Uracil [cytosol] + Xanthine [cytosol] | several | - | k141_26_26 | -

Genes: k141_72_45, k141_52_24, k141_54_26, k141_26_26

Subsystem: Secondary transporters